Steroid biosynthesis - Haloquadratum walsbyi DSM 16790
KEGG pathway hwa00100
Organism: Haloquadratum walsbyi DSM 16790 (Prokaryotes > Archaea > Methanobacteriota > Haloquadratum)
Genes are placed on KEGG's reference pathway by orthology. The organism may not use every step.
Class: Metabolism > Lipid metabolism

[Reactions]
  trans,trans-Farnesyl diphosphate => Presqualene diphosphate. 2 trans,trans-Farnesyl diphosphate <=> Diphosphate + Presqualene diphosphate (R00702, EC 2.5.1.21). Catalysed by farnesyl-diphosphate farnesyltransferase: fdfT (HQ_2353A).
  Presqualene diphosphate => Squalene. Presqualene diphosphate + NADPH + H+ <=> Diphosphate + Squalene + NADP+ (R02872, EC 2.5.1.21). Catalysed by farnesyl-diphosphate farnesyltransferase: fdfT.
